Lreu_draft_3_add_metacyc (Lactobacillus_reuteri_MM41A_GEM): Sterol Biosynthesis
Organism: Limosilactobacillus reuteri
4 reactions and 4 genes.
The model file names no subsystems; reactions are grouped by the subsystem or pathway that their identifiers have in BiGG, VMH, KEGG or MetaCyc, so a group may be only a fragment of its pathway.

1. Hydroxymethylglutaryl CoA reductase, EC 1.1.1.34
   CoA + R Mevalonate + 2 NADP+ ⇌ 2 H+ + Hydroxymethylglutaryl CoA + 2 NADPH  (cytosol)
   Genes: MBLCLPDI_00223

2. Mevalonate kinase  atp, EC 2.7.1.36
   ATP + R Mevalonate → R 5 Phosphomevalonate + ADP + H+  (cytosol)
   Genes: MBLCLPDI_01002

3. phosphomevalonate kinase, EC 2.7.4.2
   R 5 Phosphomevalonate + ATP → R 5 Diphosphomevalonate + ADP  (cytosol)
   Genes: MBLCLPDI_01000

4. Diphosphomevalonate decarboxylase, EC 4.1.1.33
   R 5 Diphosphomevalonate + ATP → ADP + CO2 + Isopentenyl diphosphate + Phosphate  (cytosol)
   Genes: MBLCLPDI_01001

Genes: MBLCLPDI_01001, MBLCLPDI_00223, MBLCLPDI_01002, MBLCLPDI_01000